# Cardiolipin Biosynthesis CL(8:0/14:0/i-19:0/20:0) (SMP0674861)

Organism: Rattus norvegicus
Category: Metabolite Pathway / Metabolic
Propagated by homology from SMP0230469

## Summary
Cardiolipin (CL) is an important component of the inner mitochondrial membrane where it constitutes about 20% of the total lipid composition. It is essential for the optimal function of numerous enzymes that are involved in mitochondrial energy metabolism (Wikipedia). Cardiolipin biosynthesis occurs mainly in the mitochondria, but there also exists an alternative synthesis route for CDP-diacylglycerol that takes place in the endoplasmic reticulum. This second route may supplement this pathway. All membrane-localized enzymes are coloured dark green in the image. First, dihydroxyacetone phosphate (or glycerone phosphate) from glycolysis is used by the cytosolic enzyme glycerol-3-phosphate dehydrogenase [NAD(+)] to synthesize sn-glycerol 3-phosphate. Second, the mitochondrial outer membrane enzyme glycerol-3-phosphate acyltransferase esterifies an acyl-group to the sn-1 position of sn-glycerol 3-phosphate to form 1-acyl-sn-glycerol 3-phosphate (lysophosphatidic acid or LPA). Third, the enzyme 1-acyl-sn-glycerol-3-phosphate acyltransferase converts LPA into phosphatidic acid (PA or 1,2-diacyl-sn-glycerol 3-phosphate) by esterifying an acyl-group to the sn-2 position of the glycerol backbone. PA is then transferred to the inner mitochondrial membrane to continue cardiolipin synthesis. Fourth, magnesium-dependent phosphatidate cytidylyltransferase catalyzes the conversion of PA into CDP-diacylglycerol. Fifth, CDP-diacylglycerol--glycerol-3-phosphate 3-phosphatidyltransferase synthesizes phosphatidylglycerophosphate (PGP). Sixth, phosphatidylglycerophosphatase and protein-tyrosine phosphatase dephosphorylates PGP to form phosphatidylglycerol (PG). Last, cardiolipin synthase catalyzes the synthesis of cardiolipin by transferring a phosphatidyl group from a second CDP-diacylglycerol to PG. It requires a divalent metal cation cofactor.

## References
PMID 15057822, PMID 22673903, PMID 15489334, PMID 15632090